Pathway: Starch and sucrose metabolism - Leptospira interrogans serovar Lai 56601
KEGG pathway lil00500
Organism: Leptospira interrogans serovar Lai 56601 (Prokaryotes > Bacteria > Spirochaetota > Leptospira)
Derived from the reference map by orthology, which does not show that the pathway is active here.
Class: Metabolism > Carbohydrate metabolism

Reactions:
* D-Glucose 1-phosphate => UDP-glucose. UTP + D-Glucose 1-phosphate <=> Diphosphate + UDP-glucose (R00289, EC 2.7.7.9). Catalysed by UTP--glucose-1-phosphate uridylyltransferase: LB_262.
* D-Glucose 1-phosphate => CDP-glucose. CTP + D-Glucose 1-phosphate <=> Diphosphate + CDP-glucose (R00956, EC 2.7.7.33). Catalysed by glucose-1-phosphate cytidylyltransferase: gcd1 (LA_1631).
* D-Glucose => D-Glucose 6-phosphate. ATP + D-Glucose <=> ADP + D-Glucose 6-phosphate (R00299, EC 2.7.1.2). Catalysed by glucokinase: nagC (LA_1437).
* D-Glucose 6-phosphate <=> D-Fructose 6-phosphate (R00771, EC 5.3.1.9). Catalysed by glucose-6-phosphate isomerase: pgi (LA_3888).
* Dextrin => D-Glucose. Dextrin + H2O <=> D-Glucose + Dextrin (R01791, EC 3.2.1.10). Catalysed by oligo-1,6-glucosidase: amyA (LA_1466).
* Sucrose => D-Glucose + D-Fructose. Sucrose + H2O <=> D-Fructose + D-Glucose (R00801, EC 3.2.1.10). Catalysed by oligo-1,6-glucosidase: amyA.
* Isomaltose => D-Glucose. Isomaltose + H2O <=> alpha-D-Glucose + D-Glucose (R01718, EC 3.2.1.10). Catalysed by oligo-1,6-glucosidase: amyA.

Compounds on the reference map, across all species:
UDP-glucose; D-Glucose; D-Fructose 6-phosphate; Sucrose; D-Glucose 6-phosphate; D-Fructose; D-Glucose 1-phosphate; Cellobiose; Maltose; Isomaltose; Starch; Dextran; GDP-glucose; ADP-glucose; CDP-glucose; beta-D-Glucose 1-phosphate; alpha,alpha'-Trehalose 6-phosphate; Amylose; Dextrin; Cellulose; beta-D-Glucoside; 1,3-beta-D-Glucan; Cyclomaltodextrin; alpha,alpha-Trehalose; alpha-D-Glucose 1,6-bisphosphate; Levanbiose; Cellodextrin; Maltodextrin; Sucrose 6'-phosphate; Maltose 6'-phosphate; (2,1-beta-D-Fructosyl)n; 6-Phospho-beta-D-glucosyl-(1,4)-D-glucose; 3-Ketosucrose; Levan; 1-alpha-D-[(1->4)-alpha-D-Glucosyl](n-1)-alpha-D-glucopyranoside; Sucrose 6-phosphate; alpha-Maltose 1-phosphate

Related pathways:
* Glycolysis / Gluconeogenesis; Amino sugar and nucleotide sugar metabolism
